One subsystem of Serinicoccus-marinus (paromita98/RECONSTRUCTION-OF-GENOME-SCALE-METABOLIC-MODEL), a genome-scale metabolic model of Serinicoccus marinus: 20 reactions and 6 genes.

1. ATP:pyruvate,phosphate phosphotransferase, EC 2.7.9.1
   Phosphate + Pyruvate + ATP -> PPi + 2 H+ + AMP + Phosphoenolpyruvate  (cytosol)
   Genes: NZ_CP043808_1_927980_925407

2. phosphate:oxaloacetate carboxy-lyase (adding phosphate;phosphoenolpyruvate-forming), EC 4.1.1.31
   H2O + CO2 + Phosphoenolpyruvate -> Phosphate + H+ + Oxaloacetate  (cytosol)
   Genes: NZ_CP043808_1_837981_840770

3. acetyl-CoA:oxaloacetate C-acetyltransferase (thioester-hydrolysing), EC 2.3.3.3, 2.3.3.16, 2.3.3.1, 4.1.3.7
   H2O + Acetyl-CoA + Oxaloacetate -> H+ + CoA + Citrate  (cytosol)
   Genes: NZ_CP043808_1_69723_70835

4. citrate hydroxymutase, EC 4.2.1.3, 4.2.1.4
   Citrate <-> Isocitrate  (cytosol)
   Genes: NZ_CP043808_1_1453681_1456494

5. Isocitrate:NADP+ oxidoreductase (decarboxylating), EC 1.1.1.42
   NADP + Isocitrate -> CO2 + 2-Oxoglutarate + NADPH  (cytosol)
   Genes: NZ_CP043808_1_2418401_2420614

6. L-Glutamate:ferredoxin oxidoreductase (transaminating), EC 1.4.7.1
   2 H+ + 2-Oxoglutarate + L-Glutamine + 2 Reducedferredoxin -> 2 L-Glutamate + 2 Oxidizedferredoxin  (cytosol)
   Genes: NZ_CP043808_1_1788878_1792657

7. Isocitrate:NAD+ oxidoreductase (decarboxylating), EC 1.1.1.286, 1.1.1.41
   NAD + Isocitrate -> CO2 + NADH + 2-Oxoglutarate  (cytosol)

8. Isocitrate:NADP+ oxidoreductase (decarboxylating), EC 1.1.1.42
   NADP + Isocitrate <-> H+ + NADPH + Oxalosuccinate  (cytosol)
   Genes: NZ_CP043808_1_2418401_2420614

9. oxalosuccinate carboxy-lyase (2-oxoglutarate-forming), EC 1.1.1.42
   H+ + Oxalosuccinate -> CO2 + 2-Oxoglutarate  (cytosol)
   Genes: NZ_CP043808_1_2418401_2420614

10. Isocitrate:NADP+ oxidoreductase, EC 1.1.1.42
   NADP + D-threo-Isocitric acid <-> H+ + NADPH + Oxalosuccinate  (cytosol)
   Genes: NZ_CP043808_1_2418401_2420614

11. Isocitrate:NADP+ oxidoreductase, EC 1.1.1.42
   NADP + D-erythro-Isocitric acid <-> H+ + NADPH + Oxalosuccinate  (cytosol)
   Genes: NZ_CP043808_1_2418401_2420614

12. isocitrate hydro-lyase (cis-aconitate-forming), EC 4.2.1.3, 4.2.1.4
   Isocitrate <-> H2O + cis-Aconitate  (cytosol)
   Genes: NZ_CP043808_1_1453681_1456494

13. citrate hydro-lyase (cis-aconitate-forming), EC 4.2.1.3, 4.2.1.4
   Citrate <-> H2O + cis-Aconitate  (cytosol)
   Genes: NZ_CP043808_1_1453681_1456494

14. isocitrate hydro-lyase (cis-aconitate-forming), EC 4.2.1.3, 4.2.1.4
   D-threo-Isocitric acid <-> H2O + cis-Aconitate  (cytosol)
   Genes: NZ_CP043808_1_1453681_1456494

15. isocitrate hydro-lyase (cis-aconitate-forming), EC 4.2.1.3, 4.2.1.4
   D-erythro-Isocitric acid <-> H2O + cis-Aconitate  (cytosol)
   Genes: NZ_CP043808_1_1453681_1456494

16. citrate hydroxymutase, EC 4.2.1.3, 4.2.1.4
   Citrate <-> D-threo-Isocitric acid  (cytosol)
   Genes: NZ_CP043808_1_1453681_1456494

17. Isocitrate:NADP+ oxidoreductase (decarboxylating), EC 1.1.1.42
   NADP + D-threo-Isocitric acid -> CO2 + 2-Oxoglutarate + NADPH  (cytosol)
   Genes: NZ_CP043808_1_2418401_2420614

18. isocitrate dehydrogenase (NAD+), EC 1.1.1.286, 1.1.1.41
   NAD + D-threo-Isocitric acid -> CO2 + NADH + 2-Oxoglutarate  (cytosol)

19. citrate hydroxymutase, EC 4.2.1.3, 4.2.1.4
   Citrate <-> D-erythro-Isocitric acid  (cytosol)
   Genes: NZ_CP043808_1_1453681_1456494

20. Isocitrate:NADP+ oxidoreductase (decarboxylating), EC 1.1.1.42
   NADP + D-erythro-Isocitric acid -> CO2 + 2-Oxoglutarate + NADPH  (cytosol)
   Genes: NZ_CP043808_1_2418401_2420614

Genes: NZ_CP043808_1_927980_925407, NZ_CP043808_1_2418401_2420614, NZ_CP043808_1_837981_840770, NZ_CP043808_1_69723_70835, NZ_CP043808_1_1453681_1456494, NZ_CP043808_1_1788878_1792657

Subsystem: L-glutamine biosynthesis III